One subsystem of EMBL GEMs Ralstonia pickettii 12J, a genome-scale metabolic model of Ralstonia pickettii 12J: 63 reactions and 75 genes.
The model file names no subsystems; reactions are grouped by the subsystem or pathway that their identifiers have in BiGG, VMH, KEGG or MetaCyc, so a group may be only a fragment of its pathway.

1. 2 Phosphoglycolate transport inout via proton symport
   H+ [extracellular space] + 2-Phosphoglycolate [extracellular space] <=> 2-Phosphoglycolate [cytosol] + H+ [cytosol]

2. Acetoin transport via ABC system
   ATP [cytosol] + H2O [cytosol] + R Acetoin [extracellular space] => ADP [cytosol] + H+ [cytosol] + Phosphate [cytosol] + R Acetoin [cytosol]

3. L-arabinose transport via ABC system, EC 3.6.3.17
   ATP [cytosol] + H2O [cytosol] + L-Arabinose [extracellular space] => ADP [cytosol] + L-Arabinose [cytosol] + H+ [cytosol] + Phosphate [cytosol]
   Genes: WP_004632890.1 and WP_012436407.1 and WP_012436408.1

4. L-arabinose transport via proton symport
   L-Arabinose [extracellular space] + H+ [extracellular space] <=> L-Arabinose [cytosol] + H+ [cytosol]
   Genes: WP_012430466.1

5. L-aspartate transport via ABC system, EC 3.6.3.21
   ATP [cytosol] + H2O [cytosol] + L-Aspartate [extracellular space] => ADP [cytosol] + L-Aspartate [cytosol] + H+ [cytosol] + Phosphate [cytosol]
   Genes: D7S52_RS10090 [WP_004633206_1] and WP_004633208.1 and WP_004633209.1 and WP_004633211.1

6. L aspartate reversible transport via proton symport
   L-Aspartate [extracellular space] + H+ [extracellular space] <=> L-Aspartate [cytosol] + H+ [cytosol]
   Genes: WP_012436004.1

7. Cadmium transport out via ABC system, EC 3.6.3.46
   ATP [cytosol] + Cadmium [cytosol] + H2O [cytosol] => ADP [cytosol] + H+ [cytosol] + Phosphate [cytosol] + Cadmium [extracellular space]
   Genes: WP_011514822.1 or WP_012430380.1

8. Cadminum transport out via antiport
   Cadmium [cytosol] + H+ [extracellular space] + Potassium [extracellular space] => H+ [cytosol] + Potassium [cytosol] + Cadmium [extracellular space]
   Genes: WP_004635344.1

9. Cobalt (Co+2) transport via diffusion (extracellular to cytoplasm)
   Co2+ [cytosol] <=> Co2+ [extracellular space]
   Genes: D7S52_RS16500 [WP_012430515_1]

10. Chromate transport out via proton antiport
   H+ [extracellular space] + Chromate [cytosol] => H+ [cytosol] + Chromate [extracellular space]
   Genes: WP_012435172.1

11. Copper export via ATPase, EC 3.6.3.4
   ATP [cytosol] + Cu2+ [cytosol] + H2O [cytosol] => ADP [cytosol] + H+ [cytosol] + Phosphate [cytosol] + Cu2+ [extracellular space]
   Genes: WP_004635142.1 or WP_004635213.1 or WP_012435839.1

12. Diacetyl transport out via proton antiport
   H+ [extracellular space] + Diacetyl [cytosol] => H+ [cytosol] + Diacetyl [extracellular space]

13. D-serine transport via proton symport
   H+ [extracellular space] + D-Serine [extracellular space] <=> H+ [cytosol] + D-Serine [cytosol]

14. Iron (II) transport via ABC system
   ATP [cytosol] + H2O [cytosol] + Fe2+ [extracellular space] => ADP [cytosol] + Fe2+ [cytosol] + H+ [cytosol] + Phosphate [cytosol]
   Genes: WP_012436500.1

15. D-fructose transport via PEP:Pyr PTS
   Phosphoenolpyruvate [cytosol] + D-Fructose [extracellular space] => D-Fructose 1-phosphate [cytosol] + Pyruvate [cytosol]
   Genes: WP_004633390.1 or (WP_012436481.1 and WP_012436483.1) or (WP_004633390.1 and D7S52_RS19020 [WP_004637085_1] and WP_004637088.1)

16. D-galactonate transport via proton symport, reversible
   D-Galactonate [extracellular space] + H+ [extracellular space] <=> D-Galactonate [cytosol] + H+ [cytosol]

17. Galactarate transport in via proton symport
   H+ [extracellular space] + D Galactarate [extracellular space] => H+ [cytosol] + D Galactarate [cytosol]
   Genes: WP_012430434.1

18. D galactose transport in via proton symport
   D-Galactose [extracellular space] + H+ [extracellular space] => D-Galactose [cytosol] + H+ [cytosol]
   Genes: WP_012430466.1

19. Galactitol transport via PEP:Pyr PTS
   Phosphoenolpyruvate [cytosol] + Galactitol [extracellular space] => Galactitol 1-phosphate [cytosol] + Pyruvate [cytosol]

20. D-galacturonate transport via proton symport, reversible
   D-Galacturonate [extracellular space] + H+ [extracellular space] <=> D-Galacturonate [cytosol] + H+ [cytosol]
   Genes: WP_004627814.1 or WP_004633984.1

21. D-glucose transport via ABC system, EC 3.6.3.17
   ATP [cytosol] + H2O [cytosol] + D-Glucose [extracellular space] => ADP [cytosol] + D-Glucose [cytosol] + H+ [cytosol] + Phosphate [cytosol]
   Genes: D7S52_RS23960 [WP_004637132_1] and WP_012436597.1 and WP_012436598.1

22. D-glucuronate transport via proton symport, reversible
   D-Glucuronate [extracellular space] + H+ [extracellular space] <=> D-Glucuronate [cytosol] + H+ [cytosol]
   Genes: WP_004627814.1 or WP_004633984.1

23. L-glutamine transport via ABC system, EC 3.6.3.21
   ATP [cytosol] + H2O [cytosol] + L-Glutamine [extracellular space] => ADP [cytosol] + L-Glutamine [cytosol] + H+ [cytosol] + Phosphate [cytosol]
   Genes: (WP_004631828.1 and WP_012436296.1 and WP_012436297.1) or (WP_004631144.1 and D7S52_RS06560 [WP_004631147_1] and WP_009239334.1 and WP_037022051.1)

24. L-glutamate transport via ABC system, EC 3.6.3.21
   ATP [cytosol] + H2O [cytosol] + L-Glutamate [extracellular space] => ADP [cytosol] + L-Glutamate [cytosol] + H+ [cytosol] + Phosphate [cytosol]
   Genes: (D7S52_RS06560 [WP_004631147_1] and WP_004631828.1) or (D7S52_RS10090 [WP_004633206_1] and WP_004633208.1 and WP_004633209.1 and WP_004633211.1)

25. L glutamate transport via proton symport  reversible
   L-Glutamate [extracellular space] + H+ [extracellular space] <=> L-Glutamate [cytosol] + H+ [cytosol]
   Genes: WP_012436004.1

26. Na+/glutamate symport
   L-Glutamate [extracellular space] + Sodium [extracellular space] => L-Glutamate [cytosol] + Sodium [cytosol]
   Genes: WP_012435477.1 or WP_012436004.1

27. Glycine betaine transport via proton symport, reversible
   Glycine betaine [extracellular space] + H+ [extracellular space] <=> Glycine betaine [cytosol] + H+ [cytosol]

28. Sn-Glycerol 3-phosphate transport via ABC system, EC 3.6.3.20
   ATP [cytosol] + H2O [cytosol] + Glycerol 3-phosphate [extracellular space] => ADP [cytosol] + Glycerol 3-phosphate [cytosol] + H+ [cytosol] + Phosphate [cytosol]
   Genes: WP_012435333.1 and WP_012435334.1 and WP_012435335.1 and WP_012435336.1

29. Hexanesulfonate transport via ABC system
   ATP [cytosol] + H2O [cytosol] + Hexanesulfonate [extracellular space] => ADP [cytosol] + H+ [cytosol] + Phosphate [cytosol] + Hexanesulfonate [cytosol]

30. Ydroxyphenylacetate transport in via proton symporter
   H+ [extracellular space] + 4-Hydroxyphenylacetate [extracellular space] <=> H+ [cytosol] + 4-Hydroxyphenylacetate [cytosol]
   Genes: WP_009239366.1

31. Potassium ABC transporter, EC 3.6.3.12
   ATP [cytosol] + H2O [cytosol] + Potassium [extracellular space] => ADP [cytosol] + H+ [cytosol] + Potassium [cytosol] + Phosphate [cytosol]
   Genes: WP_012436772.1 and WP_012436773.1 and WP_012436774.1

32. L LACt3
   L-Lactate [cytosol] + H+ [extracellular space] => H+ [cytosol] + L-Lactate [extracellular space]
   Genes: WP_009241291.1

33. L lysine transport out via proton antiport reversible
   L-Lysine [cytosol] + H+ [extracellular space] => H+ [cytosol] + L-Lysine [extracellular space]
   Genes: WP_009239178.1

34. Maltose transport via ABC system, EC 3.6.3.19
   ATP [cytosol] + H2O [cytosol] + Maltose [extracellular space] => ADP [cytosol] + H+ [cytosol] + Maltose [cytosol] + Phosphate [cytosol]
   Genes: D7S52_RS23960 [WP_004637132_1] and WP_012436597.1 and WP_012436598.1

35. MALTHPabc
   ATP [cytosol] + H2O [cytosol] + Maltoheptaose [extracellular space] => ADP [cytosol] + H+ [cytosol] + Maltoheptaose [cytosol] + Phosphate [cytosol]
   Genes: D7S52_RS23960 [WP_004637132_1] and WP_012436597.1 and WP_012436598.1

36. MAN1P transport inout via proton symport
   H+ [extracellular space] + D-Mannose 1-phosphate [extracellular space] <=> H+ [cytosol] + D-Mannose 1-phosphate [cytosol]

37. MAN6P transport inout via proton symport
   H+ [extracellular space] + D-Mannose 6-phosphate [extracellular space] <=> H+ [cytosol] + D-Mannose 6-phosphate [cytosol]

38. L-methionine transport via ABC system
   ATP [cytosol] + H2O [cytosol] + L-Methionine [extracellular space] => ADP [cytosol] + H+ [cytosol] + L-Methionine [cytosol] + Phosphate [cytosol]
   Genes: WP_004628477.1 and WP_009238641.1 and WP_012435146.1

39. Magnesium transport in/out via permease (no H+)
   Magnesium [extracellular space] => Magnesium [cytosol]
   Genes: D7S52_RS16500 [WP_012430515_1]

40. Manganese transport in via proton symport
   H+ [extracellular space] + Mn2+ [extracellular space] => H+ [cytosol] + Mn2+ [cytosol]
   Genes: WP_004636989.1

41. Molybdate transport via ABC system, EC 3.6.3.29
   ATP [cytosol] + H2O [cytosol] + Molybdate [extracellular space] => ADP [cytosol] + H+ [cytosol] + Molybdate [cytosol] + Phosphate [cytosol]
   Genes: (D7S52_RS08950 [WP_004626558_1] and modB [WP_004627431_1] and WP_012430009.1 and WP_012430275.1) or (D7S52_RS08950 [WP_004626558_1] and WP_012430009.1 and WP_012430275.1 and WP_012430452.1)

42. Nickel transport via ABC system, EC 3.6.3.24
   ATP [cytosol] + H2O [cytosol] + Nickel [extracellular space] => ADP [cytosol] + H+ [cytosol] + Nickel [cytosol] + Phosphate [cytosol]

43. O-antigen unit (O5) translocase
   H+ [periplasm] + Undecaprenyl diphosphate galactose-rhamnose-mannose-abequose-acetyl [cytosol] => H+ [cytosol] + Undecaprenyl diphosphate galactose-rhamnose-mannose-abequose-acetyl [periplasm]

44. O-antigen unit (O5) translocase
   Undecaprenyl diphosphate galactose-rhamnose-mannose-abequose-acetyl [periplasm] => Undecaprenyl diphosphate galactose-rhamnose-mannose-abequose-acetyl [extracellular space]

45. Octadecanoate transport via proton symport
   H+ [periplasm] + Octadecanoate (n-C18:0) [periplasm] => H+ [cytosol] + Octadecanoate (n-C18:0) [cytosol]
   Genes: WP_012436564.1

46. Octadecenoate transport via proton symport
   H+ [periplasm] + Octadecenoate (n-C18:1) [periplasm] => H+ [cytosol] + Octadecenoate (n-C18:1) [cytosol]
   Genes: WP_012436564.1

47. Pdima translocase
   Phthiocerol dimycocerosate A (Mtb) [cytosol] => Phthiocerol dimycocerosate A (Mtb) [extracellular space]

48. Phosphate transport via ABC system, EC 3.6.3.27
   ATP [cytosol] + H2O [cytosol] + Phosphate [extracellular space] => ADP [cytosol] + H+ [cytosol] + 2 Phosphate [cytosol]
   Genes: WP_004634243.1 and WP_004634249.1 and WP_009240891.1 and WP_009240892.1

49. D-ribose transport via ABC system, EC 3.6.3.17
   ATP [cytosol] + H2O [cytosol] + D-Ribose [extracellular space] => ADP [cytosol] + H+ [cytosol] + Phosphate [cytosol] + D-Ribose [cytosol]
   Genes: (D7S52_RS23960 [WP_004637132_1] and WP_012436597.1 and WP_012436598.1) or (WP_012430184.1 and WP_012430185.1 and WP_012430186.1 and WP_086004676.1)

50. SKMt2
   H+ [extracellular space] + Shikimate [extracellular space] <=> H+ [cytosol] + Shikimate [cytosol]
   Genes: WP_012436476.1

51. Sulfate transport in via proton symport
   H+ [extracellular space] + Sulfate [extracellular space] => H+ [cytosol] + Sulfate [cytosol]
   Genes: WP_009241129.1

52. Sulfur diffusion
   Sulfur [extracellular space] <=> Sulfur [cytosol]
   Genes: none (spontaneous)

53. Sulfate transport via ABC system, EC 3.6.3.25
   ATP [cytosol] + H2O [cytosol] + Sulfate [extracellular space] => ADP [cytosol] + H+ [cytosol] + Phosphate [cytosol] + Sulfate [cytosol]
   Genes: WP_012430118.1 or (D7S52_RS08950 [WP_004626558_1] and modB [WP_004627431_1] and WP_012430009.1 and WP_012430275.1) or (D7S52_RS08950 [WP_004626558_1] and WP_012430009.1 and WP_012430275.1 and WP_012430452.1)

54. Thymine transport inout via proton symport
   H+ [extracellular space] + Thymine [extracellular space] <=> H+ [cytosol] + Thymine [cytosol]

55. Trehalose  transport via ABC system
   ATP [cytosol] + H2O [cytosol] + Trehalose [extracellular space] => ADP [cytosol] + H+ [cytosol] + Phosphate [cytosol] + Trehalose [cytosol]
   Genes: D7S52_RS23960 [WP_004637132_1] and WP_012436597.1 and WP_012436598.1

56. Thiosulfate transport via ABC system, EC 3.6.3.25
   ATP [cytosol] + H2O [cytosol] + Thiosulfate [extracellular space] => ADP [cytosol] + H+ [cytosol] + Phosphate [cytosol] + Thiosulfate [cytosol]
   Genes: WP_012430118.1 or (D7S52_RS08950 [WP_004626558_1] and modB [WP_004627431_1] and WP_012430009.1 and WP_012430275.1) or (D7S52_RS08950 [WP_004626558_1] and WP_012430009.1 and WP_012430275.1 and WP_012430452.1)

57. Urate permease
   H+ [extracellular space] + Urate [extracellular space] <=> H+ [cytosol] + Urate [cytosol]
   Genes: WP_012430162.1

58. Xanthine transport in via proton symport
   H+ [extracellular space] + Xanthine [extracellular space] => H+ [cytosol] + Xanthine [cytosol]
   Genes: WP_012436093.1

59. D-xylose transport via ABC system
   ATP [cytosol] + H2O [cytosol] + D-Xylose [extracellular space] => ADP [cytosol] + H+ [cytosol] + Phosphate [cytosol] + D-Xylose [cytosol]
   Genes: (D7S52_RS23960 [WP_004637132_1] and WP_012436597.1 and WP_012436598.1) or (WP_012430872.1 and WP_012430873.1 and WP_049768052.1)

60. D-xylose transport in via proton symport
   H+ [extracellular space] + D-Xylose [extracellular space] => H+ [cytosol] + D-Xylose [cytosol]
   Genes: WP_012430466.1

61. Zinc transport out via antiport
   Zinc [cytosol] + H+ [extracellular space] + Potassium [extracellular space] => H+ [cytosol] + Potassium [cytosol] + Zinc [extracellular space]
   Genes: WP_004635344.1

62. Calcium transport inout via proton antiporter
   Calcium [cytosol] + H+ [extracellular space] <=> H+ [cytosol] + Calcium [extracellular space]
   Genes: WP_004628078.1

63. Citrate transport in via Ca complex
   Calcium [extracellular space] + Citrate [extracellular space] + H+ [extracellular space] => Calcium [cytosol] + Citrate [cytosol] + H+ [cytosol]
   Genes: WP_012430770.1

Subsystem: Transport